# De Novo Triacylglycerol Biosynthesis TG(i-22:0/i-17:0/i-17:0) (SMP0107946, PW108987)

Organism: Rattus norvegicus
Category: Metabolic

## Summary
A triglyceride (TG, triacylglycerol, TAG, or triacylglyceride) is an ester derived from glycerol and three fatty acids. Triglycerides are the main constituents of body fat in humans and other animals, as well as vegetable fat. They are also present in the blood to enable the bidirectional transference of adipose fat and blood glucose from the liver, and are a major component of human skin oils (Wikipedia). De novo biosynthesis of triglycerides is also known as the phosphatidic acid pathway, and it is mainly associated with the liver and adipose tissue. All membrane-localized enzymes are coloured dark green in the image. First, dihydroxyacetone phosphate (or glycerone phosphate) from glycolysis is used by the cytosolic enzyme glycerol-3-phosphate dehydrogenase [NAD(+)] to synthesize sn-glycerol 3-phosphate. Second, the mitochondrial outer membrane enzyme glycerol-3-phosphate acyltransferase esterifies an acyl-group to the sn-1 position of sn-glycerol 3-phosphate to form 1-acyl-sn-glycerol 3-phosphate (lysophosphatidic acid or LPA). The next three steps are localized to the endoplasmic reticulum membrane. The enzyme 1-acyl-sn-glycerol-3-phosphate acyltransferase converts LPA into phosphatidic acid (1,2-diacyl-sn-glycerol 3-phosphate) by esterifying an acyl-group to the sn-2 position of the glycerol backbone. Next, magnesium-dependent phosphatidate phosphatase catalyzes the conversion of phosphatidic acid into diacylglycerol. Last, the enzyme diacylglycerol O-acyltransferase synthesizes triacylglycerol from diacylglycerol and a fatty acyl-CoA.

## Reactions and transport
1. NADH + Dihydroxyacetone phosphate + Hydrogen Ion => NAD + Glycerol 3-phosphate; catalysed by Glycerol-3-phosphate dehydrogenase [NAD(+)], cytoplasmic (Gpd1l)
2. Isodocosanoyl-CoA + Glycerol 3-phosphate => Coenzyme A + LPA(i-22:0/0:0); catalysed by Glycerol-3-phosphate acyltransferase 2, mitochondrial (Gpat2)
3. Transport: LPA(i-22:0/0:0) [Mitochondrial Outer Membrane] => LPA(i-22:0/0:0) [Endoplasmic Reticulum Membrane]
4. LPA(i-22:0/0:0) + Isoheptadecanoyl-CoA => Coenzyme A + PA(i-22:0/i-17:0); catalysed by 1-acylglycerol-3-phosphate O-acyltransferase 1
5. Water + PA(i-22:0/i-17:0) => DG(i-22:0/i-17:0/0:0) + Phosphate; catalysed by Lipin 2
6. Isoheptadecanoyl-CoA + DG(i-22:0/i-17:0/0:0) => Coenzyme A + TG(i-22:0/i-17:0/i-17:0); catalysed by Diacylglycerol O-acyltransferase (Dgat1)

## Linked pathways
Glycolysis via Dihydroxyacetone phosphate

## Proteins
Glycerol-3-phosphate dehydrogenase [NAD(+)] (Gpd1l, D3ZAP9); Glycerol-3-phosphate acyltransferase 2, mitochondrial (Gpat2, D3ZI76); 1-acylglycerol-3-phosphate O-acyltransferase 1; Lipin 2; Diacylglycerol O-acyltransferase 1 (Dgat1, Q9ERM3)

## Metabolites
Coenzyme A; DG(i-22:0/i-17:0/0:0); Dihydroxyacetone phosphate; Glycerol 3-phosphate; Hydrogen Ion; Isodocosanoyl-CoA; Isoheptadecanoyl-CoA; LPA(i-22:0/0:0); NAD; NADH; PA(i-22:0/i-17:0); Phosphate; TG(i-22:0/i-17:0/i-17:0); Water